One subsystem of blankName (saracardoso/Metabolic_Models), a genome-scale metabolic model of Homo sapiens: 37 reactions and 37 genes.

reaction | equation | compartment | EC | gene rule | PMID
MAR03822 | 1-pyrroline-5-carboxylate + 2 H2O + NAD+ → glutamate + H+ + NADH | mitochondria | 1.5.1.12 | ALDH4A1 | -
MAR03802 | AKG + 2 H+ + NADH + NH3 ⇌ glutamate + H2O + NAD+ | mitochondria | 1.4.1.3 | GLUD1 or GLUD2 | 11254391, 3377777
MAR03804 | AKG + 2 H+ + NADPH + NH3 ⇌ glutamate + H2O + NADP+ | mitochondria | 1.4.1.3 | GLUD1 or GLUD2 | 11254391, 3377777
MAR03827 | AKG + aspartate ⇌ glutamate + OAA | mitochondria | 2.6.1.1 | GOT2 | 3207426, 7499788, 7719646
MAR04109 | AKG + alanine ⇌ glutamate + pyruvate | mitochondria | 2.6.1.2 | GPT2 | 15663181, 2088925, 454616
MAR04693 | 4-aminobutyrate + AKG ⇌ glutamate + succinate semialdehyde | mitochondria | 2.6.1.19 | ABAT | -
MAR04287 | H2O + NADP+ + succinate semialdehyde → 2 H+ + NADPH + succinate | mitochondria | 1.2.1.16 | LDHA | 4066712, 7814412
MAR04285 | H2O + NAD+ + succinate semialdehyde → 2 H+ + NADH + succinate | mitochondria | 1.2.1.24, 1.2.1.16 | ALDH5A1 or KIAA0319 | 3190233, 656447, 7616245, 7814412
Formation of 4-Hydroxy-Butyrate | H+ + NADH + succinate semialdehyde → NAD+ + 4-Hydroxy-Butyrate | mitochondria | 2.3.1.9 | - | 9553943, 3126356
MAR04197 | glutamine + pyruvate → 2-oxoglutaramate + alanine | mitochondria | 2.6.1.15, 2.6.1.63 | AADAT or KYAT3 | 12850267, 1296212, 3003500, 4762917, 4797019, 4822504, 5059882
MAR04115 | 2-oxoglutaramate + H2O → AKG + H+ + NH3 | mitochondria | 3.5.1.3 | NIT2 | 3003502, 319948, 4436326, 5114531, 894284
MAR03865 | 3-sulfinoalanine + AKG + H+ → 3-sulfinylpyruvic acid + glutamate | mitochondria | 2.6.1.1, 2.6.1.7 | GOT2 | - Closed in the default model.
MAR06780 | AKG + tyrosine → 4-hydroxyphenylpyruvate + glutamate | mitochondria | 2.6.1.5, 2.6.1.57, 2.6.1.1 | GOT2 or TAT | - Closed in the default model.
MAR03862 | asparagine + H2O → aspartate + H+ + NH3 | mitochondria | 3.4.19.5 | ASRGL1 or ASPG | - Closed in the default model.
MAR08626 | acetyl-CoA + aspartate → CoA + H+ + N-acetyl-L-aspartate | mitochondria | - | ASPNAT | - Closed in the default model.
MAR03870 | GSSG + H+ + NADPH → 2 GSH + NADP+ | mitochondria | 1.8.1.7 | GSR | 10708558, 10781871, 1154381, 12821209, 237922, 3003504, 31912, 4380255, 6170346, 8981046, 9621574
MAR03873 | 2 ATP + CO2 + H2O + NH3 → 2 ADP + carbamoyl-phosphate + 2 H+ + Pi | mitochondria | 6.3.4.16 | CPS1 | 15897806, 175068, 2893372, 3886433, 4347313, 7248316 Closed in the default model.
MAR08654 | 2 ATP + HCO3- + NH3 → 2 ADP + carbamoyl-phosphate + H+ + Pi | mitochondria | 6.3.4.16 | CPS1 | - Closed in the default model.
MAR03892 | glutamine + H2O → glutamate + H+ + NH3 | mitochondria | 3.5.1.2, 3.5.1.38 | GLS | 11015561, 11130979, 17267261, 6704422
MAR04118 | GSSG + H+ + NADPH → 2 GSH + NADP+ | cytosol | 1.8.1.7 | GSR | 10708558, 10781871, 1154381, 12821209, 237922, 3003504, 31912, 4380255, 6170346, 8981046, 9621574
MAR06969 | H2O + N-acetyl-L-asparagine → acetate + asparagine | cytosol | 3.5.1.15 | ASPA or ACY3 | 10837925, 8252036 Closed in the default model.
MAR04172 | asparagine + H2O → aspartate + H+ + NH3 | cytosol | 3.5.1.1, 3.5.1.38 | ASRGL1 or ASPG | 4311065, 4894450 Closed in the default model.
MAR03811 | aspartate + ATP + citrulline → AMP + argininosuccinate + H+ + PPi | cytosol | 6.3.4.5 | ASS1 | 12055339, 518841, 6194510, 650761, 652976, 7776957
MAR03813 | arginine + fumarate ⇌ argininosuccinate | cytosol | 4.3.2.1 | ASL or CRCP | 11092456, 12055339
MAR03829 | AKG + aspartate ⇌ glutamate + OAA | cytosol | 2.6.1.1 | GOT1 or GOT1L1 | 3207426, 7499788, 7719646
MAR03890 | ATP + glutamate + NH3 → ADP + glutamine + Pi | cytosol | 6.3.1.2 | GLUL or LGSN | 11080211, 1356223, 14583610, 16213501, 7595668, 8838581, 9053810 Closed in the default model.
MAR09802 | glutamine + H2O → glutamate + H+ + NH3 | cytosol | 3.5.1.2, 3.5.1.38 | GLS2 | 11015561, 11130979, 17267261, 6704422
MAR04690 | glutamate + H+ → 4-aminobutyrate + CO2 | cytosol | 4.1.1.15 | GAD1 or GAD2 | - Closed in the default model.
MAR06970 | (S)-2-aminobutanoate + AKG ⇌ 2-oxobutyrate + glutamate | cytosol | 2.6.1.2 | GPT | 6820415
MAR03903 | aspartate + ATP + glutamine + H2O → AMP + asparagine + glutamate + H+ + PPi | cytosol | 6.3.5.4 | ASNS | 4216348
MAR04196 | glutamine + pyruvate → 2-oxoglutaramate + alanine | cytosol | 2.6.1.15, 2.6.1.63 | KYAT1 | 12850267, 1296212, 3003500, 4762917, 4797019, 4822504, 5059882
MAR04114 | 2-oxoglutaramate + H2O → AKG + H+ + NH3 | cytosol | 3.5.1.3 | NIT2 | 3003502, 319948, 4436326, 5114531, 894284
MAR03899 | AKG + alanine → glutamate + pyruvate | cytosol | 2.6.1.2 | GPT | 15663181, 2088925, 454616 Closed in the default model.
MAR03831 | aspartate → fumarate + H+ + NH3 | cytosol | 4.3.1.1 | FH | -
MAR07641 | D-aspartate + H2O + O2 → H+ + H2O2 + NH3 + OAA | peroxisome | 1.4.3.1 | DDO | -
MAR07642 | D-alanine → alanine | cytosol | - | PLPBP | - Closed in the default model.
MAR08628 | H2O + N-acetyl-L-aspartate → acetate + aspartate | cytosol | 3.5.1.15 | ASPA or ACY3 | - Closed in the default model.

Subsystem: Alanine, aspartate and glutamate metabolism